KBase model GCF_000020005.1: Glutathione metabolism
Organism: Natranaerobius thermophilus JW/NM-WN-LF
4 reactions and 6 genes.
The model file names no subsystems; reactions are grouped by the subsystem or pathway that their identifiers have in BiGG, VMH, KEGG or MetaCyc, so a group may be only a fragment of its pathway.

1. gamma-L-Glutamyl-L-cysteine:glycine ligase (ADP-forming), EC 6.3.2.3
   ATP + Glycine + gamma-Glutamylcysteine -> ADP + Phosphate + GSH + H+  (cytosol)
   Genes: NTHER_RS10045

2. glutathione gamma-glutamylaminopeptidase, EC 2.3.2.2, 3.4.19.13
   H2O + GSH <-> L-Glutamate + Cys-Gly  (cytosol)
   Genes: NTHER_RS14180

3. L-Glutamate:L-cysteine gamma-ligase (ADP-forming), EC 6.3.2.2
   ATP + L-Glutamate + L-Cysteine -> ADP + Phosphate + H+ + gamma-Glutamylcysteine  (cytosol)
   Genes: NTHER_RS10045

4. L-cysteinylglycine dipeptidase, EC 3.4.11.1, 3.4.11.2, 3.4.11.23
   H2O + Cys-Gly <-> Glycine + L-Cysteine  (cytosol)
   Genes: NTHER_RS01205 or NTHER_RS08680 or (NTHER_RS04035 and NTHER_RS05130)

Genes: NTHER_RS10045, NTHER_RS01205, NTHER_RS08680, NTHER_RS04035, NTHER_RS05130, NTHER_RS14180